1912894.3 (emmamglass/ProbioticsAndWomensHealth): Glucosinolate biosynthesis
Organism: Bacteroides ovatus
6 reactions and 1 gene.
The model file names no subsystems; reactions are grouped by the subsystem or pathway that their identifiers have in BiGG, VMH, KEGG or MetaCyc, so a group may be only a fragment of its pathway.
Identifiers like boa:Bovatus_01916 are KEGG genes, often of other species, which seem to stand in for this genome's matching genes.

1. 2-(2'-methylthio)ethylmalate hydroxymutase (rxn13975_c), EC 5.4.4.-
   2-(2'-Methylthio)ethylmalate <=> 3-(2'-Methylthio)ethylmalate  (cytosol)
   Genes: boa:Bovatus_01916

2. 2-(3'-methylthio)heptylmalate hydroxymutase (rxn14156_c), EC 5.4.4.-
   2-(7'-Methylthio)heptylmalate <=> 3-(7'-Methylthio)heptylmalate  (cytosol)
   Genes: boa:Bovatus_01916

3. 2-(3'-methylthio)butylmalate hydroxymutase (rxn14059_c), EC 5.4.4.-
   2-(4'-Methylthio)butylmalate <=> 3-(4'-Methylthio)butylmalate  (cytosol)
   Genes: boa:Bovatus_01916

4. 2-(3'-methylthio)pentylmalate hydroxymutase (rxn14278_c), EC 5.4.4.-
   2-(5'-Methylthio)pentylmalate <=> 3-(5'-Methylthio)pentylmalate  (cytosol)
   Genes: boa:Bovatus_01916

5. 2-(3'-methylthio)hexylmalate hydroxymutase (rxn13995_c), EC 5.4.4.-
   2-(6'-Methylthio)hexylmalate <=> 3-(6'-Methylthio)hexylmalate  (cytosol)
   Genes: boa:Bovatus_01916

6. 2-(3'-methylthio)propylmalate hydroxymutase (rxn14248_c), EC 5.4.4.-
   2-(3'-Methylthio)propylmalate <=> 3-(3'-Methylthio)propylmalate  (cytosol)
   Genes: boa:Bovatus_01916